One subsystem of GCF_902374605.1 (pascalaldo/bigg_models_data), a genome-scale metabolic model of an organism or community that the file does not name: 7 reactions and 4 genes.
The model file names no subsystems; reactions are grouped by the subsystem or pathway that their identifiers have in BiGG, VMH, KEGG or MetaCyc, so a group may be only a fragment of its pathway.

reaction | equation | compartment | EC | gene rule | PMID
DGTP:pyruvate 2-O-phosphotransferase, cytosol | DGDP + H+ + Phosphoenolpyruvate → DGTP + Pyruvate | cytosol | 2.7.1.40 | CLOINNGCF_902374605_21780 | -
ANTDR | ATP + Reduced FMN → DATP + FMN C17H19N4O9P + H2O | cytosol | - | CLOINNGCF_902374605_00200 | -
GDPDPKE | ATP + GTP + 6 H+ → AMP + PppGpp | cytosol | - | CLOINNGCF_902374605_07475 | -
PPGPPDPE | H2O + PppGpp → GTP + 7 H+ + Diphosphate | cytosol | - | CLOINNGCF_902374605_07475 | -
Nucleoside diphosphate kinase  ATPIDP | ATP + IDP ⇌ ADP + ITP | cytosol | 2.7.4.6 | CLOINNGCF_902374605_18200 | -
RNTR2_2 | Reduced FMN + GTP → DGTP + FMN C17H19N4O9P + H2O | cytosol | - | CLOINNGCF_902374605_00200 | -
DATP:pyruvate O2-phosphotransferase Purine metabolism EC:2.7.1.40 | DADP + H+ + Phosphoenolpyruvate → DATP + Pyruvate | cytosol | 2.7.1.40 | CLOINNGCF_902374605_21780 | -

Genes: CLOINNGCF_902374605_21780, CLOINNGCF_902374605_00200, CLOINNGCF_902374605_07475, CLOINNGCF_902374605_18200

Subsystem: Purine metabolism